One subsystem of workspaceFinalTests12thSep (franciscozorrilla/Chalmers-iGEM2018), a genome-scale metabolic model of an organism or community that the file does not name: 20 reactions and 27 genes.

reaction | equation | compartment | EC | gene rule | PMID
D-fructose 1-phosphate D-glyceraldehyde-3-phosphate-lyase | D-fructose 1-phosphate <=> D-glyceraldehyde + dihydroxyacetone phosphate | system | 4.1.2.13 | KQC42685.1 | -
fructose-bisphosphate aldolase | D-fructose 1,6-bisphosphate <=> dihydroxyacetone phosphate + glyceraldehyde 3-phosphate | system | 4.1.2.13 | KQC42685.1 | -
sedoheptulose 1,7-bisphosphate D-glyceraldehyde-3-phosphate-lyase | sedoheptulose 1,7-bisphosphate <=> D-erythrose 4-phosphate + dihydroxyacetone phosphate | system | 4.1.2.13 | KQC42685.1 | -
transaldolase | glyceraldehyde 3-phosphate + sedoheptulose 7-phosphate <=> D-erythrose 4-phosphate + D-fructose 6-phosphate | system | 2.2.1.2 | KQC42432.1 or KQC43839.1 | -
transketolase 2 | D-erythrose 4-phosphate + D-xylulose 5-phosphate <=> D-fructose 6-phosphate + glyceraldehyde 3-phosphate | system | 2.2.1.1 | KQC40682.1 or KQC45526.1 | -
glucose-6-phosphate isomerase | D-glucose 6-phosphate <=> D-fructose 6-phosphate | system | 5.3.1.9 | KQC45597.1 | -
phosphofructokinase | ATP + D-fructose 6-phosphate => ADP + D-fructose 1,6-bisphosphate + H+ | system | 2.7.1.11 | (KQC43665.1 and KQC41955.1) or KQC41955.1 or KQC43665.1 | -
fructose-bisphosphatase | D-fructose 1,6-bisphosphate + H2O => D-fructose 6-phosphate + phosphate | system | 3.1.3.11 | KQC42453.1 | -
transketolase 1 | D-xylulose 5-phosphate + ribose-5-phosphate <=> glyceraldehyde 3-phosphate + sedoheptulose 7-phosphate | system | 2.2.1.1 | KQC40682.1 or KQC45526.1 | -
phosphofructokinase (s7p) | ATP + sedoheptulose 7-phosphate => ADP + H+ + sedoheptulose 1,7-bisphosphate | system | 2.7.1.11 | (KQC43665.1 and KQC41955.1) or KQC41955.1 or KQC43665.1 | -
deoxyribokinase | 2-deoxy-D-ribose + ATP => 2-deoxy-D-ribose 5-phosphate + ADP + H+ | system | 2.7.1.15 | KQC45239.1 | -
glucose 6-phosphate dehydrogenase | D-glucose 6-phosphate + NADP(+) => 6-O-phosphono-D-glucono-1,5-lactone + H+ + NADPH | system | 1.1.1.49 | KQC41560.1 | -
6-phosphogluconolactonase | 6-O-phosphono-D-glucono-1,5-lactone + H2O => 6-phospho-D-gluconate + H+ | system | 3.1.1.31 | KQC41320.1 or KQC43414.1 or KQC43658.1 or KQC45213.1 | -
phosphogluconate dehydrogenase | 6-phospho-D-gluconate + NADP(+) => carbon dioxide + D-ribulose 5-phosphate + NADPH | system | 1.1.1.44 | KQC43395.1 or KQC43650.1 | -
ribose-5-phosphate isomerase | D-ribulose 5-phosphate <=> ribose-5-phosphate | system | 5.3.1.6 | KQC41057.1 | -
phosphopentomutase | alpha-D-ribose 1-phosphate(2-) <=> ribose-5-phosphate | system | 5.4.2.2, 5.4.2.7 | KQC41859.1 or KQC42024.1 or KQC42744.1 | -
phosphoribosylpyrophosphate synthetase | ATP + ribose-5-phosphate => AMP + H+ + PRPP | system | 2.7.6.1 | (KQC45358.1 and KQC41193.1) or KQC41193.1 or KQC42789.1 or KQC43583.1 or KQC44414.1 or KQC45358.1 | -
ribulose 5-phosphate 3-epimerase | D-ribulose 5-phosphate <=> D-xylulose 5-phosphate | system | 5.1.3.1 | KQC43079.1 | -
phosphoglucomutase | D-glucose 6-phosphate <=> D-glucose 1-phosphate | system | 5.4.2.2 | KQC41859.1 or KQC42744.1 | -
ribokinase | ATP + D-ribose => ADP + H+ + ribose-5-phosphate | system | 2.7.1.15 | KQC45239.1 | -

Genes: KQC41320.1, KQC43414.1, KQC43658.1, KQC45213.1, KQC42685.1, KQC45239.1, KQC42453.1, KQC41560.1, KQC45597.1, KQC43665.1, KQC41955.1, KQC41859.1, KQC42744.1, KQC43395.1, KQC43650.1, KQC42024.1, KQC45358.1, KQC41193.1, KQC42789.1, KQC43583.1, KQC44414.1, KQC41057.1, KQC43079.1, KQC42432.1, KQC43839.1, KQC40682.1, KQC45526.1

Subsystem: Pentose phosphate pathway